Pathway: Biosynthesis of secondary metabolites - Gordonia alkanivorans (part 1 of 3)
KEGG pathway gav01110
Organism: Gordonia alkanivorans (Prokaryotes > Bacteria > Actinomycetota > Gordonia)
Derived from the reference map by orthology, which does not show that the pathway is active here.
Class: Pathway map

Valine/isoleucine biosynthesis, pyruvate => valine / 2-oxobutanoate => isoleucine (module M00019, complete in this genome)
1) Pyruvate <=> (S)-2-Acetolactate. (S)-2-Acetolactate + CO2 <=> 2 Pyruvate (R00226, EC 2.2.1.6). Catalysed by acetolactate synthase I/II/III large subunit: C5O27_11330, C5O27_21005; acetolactate synthase I/III small subunit: C5O27_11335.
2) (S)-2-Acetolactate <=> 3-Hydroxy-3-methyl-2-oxobutanoic acid (R05071, EC 1.1.1.86). Catalysed by ketol-acid reductoisomerase: C5O27_11340.
3) 3-Hydroxy-3-methyl-2-oxobutanoic acid <=> (R)-2,3-Dihydroxy-3-methylbutanoate. (R)-2,3-Dihydroxy-3-methylbutanoate + NADP+ <=> 3-Hydroxy-3-methyl-2-oxobutanoic acid + NADPH + H+ (R04440, EC 1.1.1.86). Catalysed by ketol-acid reductoisomerase: C5O27_11340.
Alternative to steps 2-3: (S)-2-Acetolactate => (R)-2,3-Dihydroxy-3-methylbutanoate. (R)-2,3-Dihydroxy-3-methylbutanoate + NADP+ <=> (S)-2-Acetolactate + NADPH + H+ (R04439, EC 1.1.1.86). Catalysed by ketol-acid reductoisomerase: C5O27_11340.
4) (R)-2,3-Dihydroxy-3-methylbutanoate <=> 3-Methyl-2-oxobutanoic acid. (R)-2,3-Dihydroxy-3-methylbutanoate <=> 3-Methyl-2-oxobutanoic acid + H2O (R04441, EC 4.2.1.9). Catalysed by dihydroxy-acid dehydratase: ilvD (C5O27_05035), C5O27_11315.
5) 3-Methyl-2-oxobutanoic acid <=> L-Valine. L-Valine + 2-Oxoglutarate <=> 3-Methyl-2-oxobutanoic acid + L-Glutamate (R01214, EC 2.6.1.42). Catalysed by branched-chain amino acid aminotransferase: C5O27_12200.
6) New starting compound: 2-Oxobutanoate <=> (S)-2-Aceto-2-hydroxybutanoate. Pyruvate + 2-Oxobutanoate <=> (S)-2-Aceto-2-hydroxybutanoate + CO2 (R08648, EC 2.2.1.6). Catalysed by acetolactate synthase I/II/III large subunit: C5O27_11330, C5O27_21005; acetolactate synthase I/III small subunit: C5O27_11335.
7) (S)-2-Aceto-2-hydroxybutanoate <=> (R)-3-Hydroxy-3-methyl-2-oxopentanoate (R05069, EC 1.1.1.86). Catalysed by ketol-acid reductoisomerase: C5O27_11340.
8) (R)-3-Hydroxy-3-methyl-2-oxopentanoate <=> (R)-2,3-Dihydroxy-3-methylpentanoate. (R)-2,3-Dihydroxy-3-methylpentanoate + NADP+ <=> (R)-3-Hydroxy-3-methyl-2-oxopentanoate + NADPH + H+ (R05068, EC 1.1.1.86). Catalysed by ketol-acid reductoisomerase: C5O27_11340.
9) (R)-2,3-Dihydroxy-3-methylpentanoate <=> (S)-3-Methyl-2-oxopentanoic acid. (R)-2,3-Dihydroxy-3-methylpentanoate <=> (S)-3-Methyl-2-oxopentanoic acid + H2O (R05070, EC 4.2.1.9). Catalysed by dihydroxy-acid dehydratase: ilvD, C5O27_11315.
10) (S)-3-Methyl-2-oxopentanoic acid <=> L-Isoleucine. L-Isoleucine + 2-Oxoglutarate <=> (S)-3-Methyl-2-oxopentanoic acid + L-Glutamate (R02199, EC 2.6.1.42). Catalysed by branched-chain amino acid aminotransferase: C5O27_12200.

Histidine biosynthesis, PRPP => histidine (module M00026, complete in this genome)
1) 5-Phospho-alpha-D-ribose 1-diphosphate <=> 1-(5-Phospho-D-ribosyl)-ATP. 1-(5-Phospho-D-ribosyl)-ATP + Diphosphate <=> ATP + 5-Phospho-alpha-D-ribose 1-diphosphate (R01071, EC 2.4.2.17). Catalysed by ATP phosphoribosyltransferase: C5O27_15025.
2) 1-(5-Phospho-D-ribosyl)-ATP <=> Phosphoribosyl-AMP. 1-(5-Phospho-D-ribosyl)-ATP + H2O <=> Phosphoribosyl-AMP + Diphosphate (R04035, EC 3.6.1.31). Catalysed by phosphoribosyl-ATP pyrophosphohydrolase: C5O27_15020.
3) Phosphoribosyl-AMP <=> 5-(5-Phospho-D-ribosylaminoformimino)-1-(5-phosphoribosyl)-imidazole-4-carboxamide. Phosphoribosyl-AMP + H2O <=> 5-(5-Phospho-D-ribosylaminoformimino)-1-(5-phosphoribosyl)-imidazole-4-carboxamide (R04037, EC 3.5.4.19). Catalysed by phosphoribosyl-AMP cyclohydrolase: C5O27_17890.
4) 5-(5-Phospho-D-ribosylaminoformimino)-1-(5-phosphoribosyl)-imidazole-4-carboxamide <=> N-(5'-Phospho-D-1'-ribulosylformimino)-5-amino-1-(5''-phospho-D-ribosyl)-4-imidazolecarboxamide (R04640, EC 5.3.1.16). Catalysed by phosphoribosyl isomerase A: C5O27_17905.
5) N-(5'-Phospho-D-1'-ribulosylformimino)-5-amino-1-(5''-phospho-D-ribosyl)-4-imidazolecarboxamide <=> D-erythro-1-(Imidazol-4-yl)glycerol 3-phosphate. N-(5'-Phospho-D-1'-ribulosylformimino)-5-amino-1-(5''-phospho-D-ribosyl)-4-imidazolecarboxamide + L-Glutamine <=> D-erythro-1-(Imidazol-4-yl)glycerol 3-phosphate + 1-(5'-Phosphoribosyl)-5-amino-4-imidazolecarboxamide + L-Glutamate (R04558, EC 4.3.2.10). Catalysed by imidazole glycerol-phosphate synthase subunit HisF: C5O27_17895; imidazole glycerol-phosphate synthase subunit HisH: C5O27_17915.
6) D-erythro-1-(Imidazol-4-yl)glycerol 3-phosphate <=> 3-(Imidazol-4-yl)-2-oxopropyl phosphate. D-erythro-1-(Imidazol-4-yl)glycerol 3-phosphate <=> 3-(Imidazol-4-yl)-2-oxopropyl phosphate + H2O (R03457, EC 4.2.1.19). Catalysed by imidazoleglycerol-phosphate dehydratase: C5O27_17920.
7) 3-(Imidazol-4-yl)-2-oxopropyl phosphate <=> L-Histidinol phosphate. L-Histidinol phosphate + 2-Oxoglutarate <=> 3-(Imidazol-4-yl)-2-oxopropyl phosphate + L-Glutamate (R03243, EC 2.6.1.9). Catalysed by histidinol-phosphate aminotransferase: hisC (C5O27_03375), C5O27_12085, C5O27_17925, C5O27_20990.
8) L-Histidinol phosphate <=> L-Histidinol. L-Histidinol phosphate + H2O <=> L-Histidinol + Orthophosphate (R03013, EC 3.1.3.15). Catalysed by histidinol-phosphatase: hisN (C5O27_10170).
9) L-Histidinol <=> L-Histidinal. L-Histidinol + NAD+ <=> L-Histidinal + NADH + H+ (R03012, EC 1.1.1.23). Catalysed by histidinol dehydrogenase: hisD (C5O27_17930).
10) L-Histidinal <=> L-Histidine. L-Histidinal + H2O + NAD+ <=> L-Histidine + NADH + H+ (R01163, EC 1.1.1.23). Catalysed by histidinol dehydrogenase: hisD.

C5 isoprenoid biosynthesis, non-mevalonate pathway (module M00096, complete in this genome)
1) D-Glyceraldehyde 3-phosphate + Pyruvate <=> 1-Deoxy-D-xylulose 5-phosphate. Pyruvate + D-Glyceraldehyde 3-phosphate <=> 1-Deoxy-D-xylulose 5-phosphate + CO2 (R05636, EC 2.2.1.7). Catalysed by 1-deoxy-D-xylulose-5-phosphate synthase: dxs (C5O27_14050).
2) 1-Deoxy-D-xylulose 5-phosphate <=> 2-C-Methyl-D-erythritol 4-phosphate. 2-C-Methyl-D-erythritol 4-phosphate + NADP+ <=> 1-Deoxy-D-xylulose 5-phosphate + NADPH + H+ (R05688, EC 1.1.1.267). Catalysed by 1-deoxy-D-xylulose-5-phosphate reductoisomerase: C5O27_13395.
3) 2-C-Methyl-D-erythritol 4-phosphate <=> 4-(Cytidine 5'-diphospho)-2-C-methyl-D-erythritol. 2-C-Methyl-D-erythritol 4-phosphate + CTP <=> 4-(Cytidine 5'-diphospho)-2-C-methyl-D-erythritol + Diphosphate (R05633, EC 2.7.7.60). Catalysed by 2-C-methyl-D-erythritol 4-phosphate cytidylyltransferase: C5O27_00560.
4) 4-(Cytidine 5'-diphospho)-2-C-methyl-D-erythritol <=> 2-Phospho-4-(cytidine 5'-diphospho)-2-C-methyl-D-erythritol. 4-(Cytidine 5'-diphospho)-2-C-methyl-D-erythritol + ATP <=> 2-Phospho-4-(cytidine 5'-diphospho)-2-C-methyl-D-erythritol + ADP (R05634, EC 2.7.1.148). Catalysed by 4-diphosphocytidyl-2-C-methyl-D-erythritol kinase: C5O27_20310.
5) 2-Phospho-4-(cytidine 5'-diphospho)-2-C-methyl-D-erythritol <=> 2-C-Methyl-D-erythritol 2,4-cyclodiphosphate. 2-Phospho-4-(cytidine 5'-diphospho)-2-C-methyl-D-erythritol <=> 2-C-Methyl-D-erythritol 2,4-cyclodiphosphate + CMP (R05637, EC 4.6.1.12). Catalysed by 2-C-methyl-D-erythritol 2,4-cyclodiphosphate synthase: C5O27_00555.
6) 2-C-Methyl-D-erythritol 2,4-cyclodiphosphate <=> 1-Hydroxy-2-methyl-2-butenyl 4-diphosphate. 2-C-Methyl-D-erythritol 2,4-cyclodiphosphate + 2 Reduced ferredoxin <=> 1-Hydroxy-2-methyl-2-butenyl 4-diphosphate + H2O + 2 Oxidized ferredoxin (R08689, EC 1.17.7.1). Catalysed by (E)-4-hydroxy-3-methylbut-2-enyl-diphosphate synthase: C5O27_13405. Alternatively: 1-Hydroxy-2-methyl-2-butenyl 4-diphosphate + H2O + Oxidized flavodoxin <=> 2-C-Methyl-D-erythritol 2,4-cyclodiphosphate + Reduced flavodoxin (R10859, EC 1.17.7.3). Catalysed by (E)-4-hydroxy-3-methylbut-2-enyl-diphosphate synthase: C5O27_13405.
7) 1-Hydroxy-2-methyl-2-butenyl 4-diphosphate <=> Isopentenyl diphosphate. 1-Hydroxy-2-methyl-2-butenyl 4-diphosphate + 2 Reduced ferredoxin + 2 H+ <=> Isopentenyl diphosphate + 2 Oxidized ferredoxin + H2O (R05884, EC 1.17.7.4). Catalysed by 4-hydroxy-3-methylbut-2-en-1-yl diphosphate reductase: C5O27_19505.
8) Isopentenyl diphosphate <=> Dimethylallyl diphosphate (R01123, EC 5.3.3.2). Catalysed by isopentenyl-diphosphate Delta-isomerase: C5O27_05940.

Siroheme biosynthesis, glutamyl-tRNA => siroheme (module M00846, complete in this genome)
1) L-Glutamyl-tRNA(Glu) <=> (S)-4-Amino-5-oxopentanoate. L-Glutamyl-tRNA(Glu) + NADPH + H+ <=> (S)-4-Amino-5-oxopentanoate + tRNA(Glu) + NADP+ (R04109, EC 1.2.1.70). Catalysed by glutamyl-tRNA reductase: C5O27_00240.
2) (S)-4-Amino-5-oxopentanoate <=> 5-Aminolevulinate. 5-Aminolevulinate <=> (S)-4-Amino-5-oxopentanoate (R02272, EC 5.4.3.8). Catalysed by glutamate-1-semialdehyde 2,1-aminomutase: hemL (C5O27_00075).
3) 5-Aminolevulinate <=> Porphobilinogen. 2 5-Aminolevulinate <=> Porphobilinogen + 2 H2O (R00036, EC 4.2.1.24). Catalysed by porphobilinogen synthase: C5O27_00225.
4) Porphobilinogen <=> Hydroxymethylbilane. 4 Porphobilinogen + H2O <=> Hydroxymethylbilane + 4 Ammonia (R00084, EC 2.5.1.61). Catalysed by hydroxymethylbilane synthase: C5O27_00235.
5) Hydroxymethylbilane <=> Uroporphyrinogen III. Hydroxymethylbilane <=> Uroporphyrinogen III + H2O (R03165, EC 4.2.1.75). Catalysed by uroporphyrinogen-III synthase: C5O27_09980; uroporphyrinogen III methyltransferase / synthase: C5O27_00230.
6) Uroporphyrinogen III <=> Precorrin 2. 2 S-Adenosyl-L-methionine + Uroporphyrinogen III <=> 2 S-Adenosyl-L-homocysteine + Precorrin 2 (R03194, EC 2.1.1.107). Catalysed by uroporphyrin-III C-methyltransferase / precorrin-2 dehydrogenase / sirohydrochlorin ferrochelatase: cobA (C5O27_13510); uroporphyrinogen III methyltransferase / synthase: C5O27_00230.
7) Precorrin 2 <=> Sirohydrochlorin. Precorrin 2 + NAD+ <=> Sirohydrochlorin + NADH + H+ (R03947, EC 1.3.1.76). Catalysed by uroporphyrin-III C-methyltransferase / precorrin-2 dehydrogenase / sirohydrochlorin ferrochelatase: cobA.
8) Sirohydrochlorin <=> Siroheme. Siroheme + 2 H+ <=> Fe2+ + Sirohydrochlorin (R02864, EC 4.99.1.4). Catalysed by uroporphyrin-III C-methyltransferase / precorrin-2 dehydrogenase / sirohydrochlorin ferrochelatase: cobA.

Glyoxylate cycle (module M00012, complete in this genome)
1) Acetyl-CoA + Oxaloacetate <=> Citrate. Citrate + CoA <=> Acetyl-CoA + H2O + Oxaloacetate (R00351, EC 2.3.3.1). Catalysed by citrate synthase: C5O27_21245, C5O27_21300.
2) Citrate <=> cis-Aconitate. Citrate <=> cis-Aconitate + H2O (R01325, EC 4.2.1.3). Catalysed by aconitate hydratase: C5O27_05180, acnA (C5O27_14785).
3) cis-Aconitate <=> Isocitrate. Isocitrate <=> cis-Aconitate + H2O (R01900, EC 4.2.1.3). Catalysed by aconitate hydratase: C5O27_05180, acnA.
4) Isocitrate <=> Glyoxylate. Isocitrate <=> Succinate + Glyoxylate (R00479, EC 4.1.3.1). Catalysed by isocitrate/methylisocitrate lyase: C5O27_01495.
5) Acetyl-CoA + Glyoxylate <=> (S)-Malate. (S)-Malate + CoA <=> Acetyl-CoA + H2O + Glyoxylate (R00472, EC 2.3.3.9). Catalysed by malate synthase: C5O27_16805.
6) (S)-Malate <=> Oxaloacetate. (S)-Malate + NAD+ <=> Oxaloacetate + NADH + H+ (R00342, EC 1.1.1.37). Catalysed by malate dehydrogenase: C5O27_16870.

Threonine biosynthesis, aspartate => homoserine => threonine (module M00018, complete in this genome)
1) L-Aspartate <=> 4-Phospho-L-aspartate. ATP + L-Aspartate <=> ADP + 4-Phospho-L-aspartate (R00480, EC 2.7.2.4). Catalysed by aspartate kinase: C5O27_02795.
2) 4-Phospho-L-aspartate <=> L-Aspartate 4-semialdehyde. L-Aspartate 4-semialdehyde + Orthophosphate + NADP+ <=> 4-Phospho-L-aspartate + NADPH + H+ (R02291, EC 1.2.1.11). Catalysed by aspartate-semialdehyde dehydrogenase: C5O27_02790.
3) L-Aspartate 4-semialdehyde <=> L-Homoserine. L-Homoserine + NAD+ <=> L-Aspartate 4-semialdehyde + NADH + H+ (R01773, EC 1.1.1.3). Catalysed by homoserine dehydrogenase: C5O27_18440. Alternatively: L-Homoserine + NADP+ <=> L-Aspartate 4-semialdehyde + NADPH + H+ (R01775, EC 1.1.1.3). Catalysed by homoserine dehydrogenase: C5O27_18440.
4) L-Homoserine <=> O-Phospho-L-homoserine. ATP + L-Homoserine <=> ADP + O-Phospho-L-homoserine (R01771, EC 2.7.1.39). Catalysed by homoserine kinase: C5O27_18430.
5) O-Phospho-L-homoserine <=> L-Threonine. O-Phospho-L-homoserine + H2O <=> L-Threonine + Orthophosphate (R01466, EC 4.2.3.1). Catalysed by threonine synthase: C5O27_18435.

Leucine biosynthesis, 2-oxoisovalerate => 2-oxoisocaproate (module M00432, complete in this genome)
1) 3-Methyl-2-oxobutanoic acid + Acetyl-CoA <=> alpha-Isopropylmalate. alpha-Isopropylmalate + CoA <=> Acetyl-CoA + 3-Methyl-2-oxobutanoic acid + H2O (R01213, EC 2.3.3.13). Catalysed by 2-isopropylmalate synthase: leuA (C5O27_02835).
2) alpha-Isopropylmalate <=> (2R,3S)-3-Isopropylmalate. alpha-Isopropylmalate <=> 2-Isopropylmaleate + H2O (R03968, EC 4.2.1.33). Catalysed by 3-isopropylmalate/(R)-2-methylmalate dehydratase large subunit: leuC (C5O27_11405); 3-isopropylmalate/(R)-2-methylmalate dehydratase small subunit: leuD (C5O27_11410). Then: (2R,3S)-3-Isopropylmalate <=> 2-Isopropylmaleate + H2O (R04001, EC 4.2.1.33). Catalysed by 3-isopropylmalate/(R)-2-methylmalate dehydratase large subunit: leuC; 3-isopropylmalate/(R)-2-methylmalate dehydratase small subunit: leuD.
3) (2R,3S)-3-Isopropylmalate => 4-Methyl-2-oxopentanoate. (2R,3S)-3-Isopropylmalate + NAD+ <=> (2S)-2-Isopropyl-3-oxosuccinate + NADH + H+ (R04426, EC 1.1.1.85). Catalysed by 3-isopropylmalate dehydrogenase: C5O27_11355, C5O27_17590. Then: 4-Methyl-2-oxopentanoate + CO2 <=> (2S)-2-Isopropyl-3-oxosuccinate (R01652). Non-enzymatic.

dTDP-L-Rha biosynthesis, Glc-1P => dTDP-L-Rha (module M00793, complete in this genome)
1) D-Glucose 1-phosphate <=> dTDP-glucose. dTTP + D-Glucose 1-phosphate <=> Diphosphate + dTDP-glucose (R02328, EC 2.7.7.24). Catalysed by glucose-1-phosphate thymidylyltransferase: rfbA (C5O27_02230).
2) dTDP-glucose <=> dTDP-4-oxo-6-deoxy-D-glucose. dTDP-glucose <=> dTDP-4-oxo-6-deoxy-D-glucose + H2O (R06513, EC 4.2.1.46). Catalysed by dTDP-glucose 4,6-dehydratase: rfbB (C5O27_02235).
3) dTDP-4-oxo-6-deoxy-D-glucose <=> dTDP-4-dehydro-beta-L-rhamnose (R06514, EC 5.1.3.13). Catalysed by dTDP-4-dehydrorhamnose 3,5-epimerase: C5O27_02225.
4) dTDP-4-dehydro-beta-L-rhamnose <=> dTDP-L-rhamnose. dTDP-L-rhamnose + NADP+ <=> dTDP-4-dehydro-beta-L-rhamnose + NADPH + H+ (R02777, EC 1.1.1.133). Catalysed by dTDP-4-dehydrorhamnose reductase: rfbD (C5O27_18695).

C10-C20 isoprenoid biosynthesis, bacteria (module M00364, complete in this genome)
1) Dimethylallyl diphosphate + Isopentenyl diphosphate <=> Geranyl diphosphate. Dimethylallyl diphosphate + Isopentenyl diphosphate <=> Diphosphate + Geranyl diphosphate (R01658, EC 2.5.1.1). Catalysed by geranylgeranyl diphosphate synthase, type I: C5O27_05975, C5O27_12395.
2) Geranyl diphosphate + Isopentenyl diphosphate <=> trans,trans-Farnesyl diphosphate. Geranyl diphosphate + Isopentenyl diphosphate <=> Diphosphate + trans,trans-Farnesyl diphosphate (R02003, EC 2.5.1.10). Catalysed by geranylgeranyl diphosphate synthase, type I: C5O27_05975, C5O27_12395.
3) trans,trans-Farnesyl diphosphate + Isopentenyl diphosphate <=> Geranylgeranyl diphosphate. trans,trans-Farnesyl diphosphate + Isopentenyl diphosphate <=> Diphosphate + Geranylgeranyl diphosphate (R02061, EC 2.5.1.29). Catalysed by geranylgeranyl diphosphate synthase, type I: C5O27_05975, C5O27_12395.

Heme biosynthesis, plants and bacteria, glutamate => heme (module M00121, partly present)
1) L-Glutamate <=> L-Glutamyl-tRNA(Glu). tRNA(Glu) + L-Glutamate + ATP <=> L-Glutamyl-tRNA(Glu) + Diphosphate + AMP (R05578, EC 6.1.1.17). Catalysed by glutamyl-tRNA synthetase: C5O27_03060, C5O27_11375.
2) L-Glutamyl-tRNA(Glu) <=> (S)-4-Amino-5-oxopentanoate. Reaction R04109 (C5O27_00240), as in step 1 of module M00846.
3) (S)-4-Amino-5-oxopentanoate <=> 5-Aminolevulinate. Reaction R02272 (hemL), as in step 2 of module M00846.
4) 5-Aminolevulinate <=> Porphobilinogen. Reaction R00036 (C5O27_00225), as in step 3 of module M00846.
5) Porphobilinogen <=> Hydroxymethylbilane. Reaction R00084 (C5O27_00235), as in step 4 of module M00846.
6) Hydroxymethylbilane <=> Uroporphyrinogen III. Reaction R03165 (C5O27_09980, C5O27_00230), as in step 5 of module M00846.
7) Uroporphyrinogen III <=> Coproporphyrinogen III. Uroporphyrinogen III <=> Coproporphyrinogen III + 4 CO2 (R03197, EC 4.1.1.37). Catalysed by uroporphyrinogen decarboxylase: C5O27_14070.
8) Coproporphyrinogen III <=> Protoporphyrinogen IX. Reaction R03220 or R06895. No gene is listed for this step.
9) Protoporphyrinogen IX <=> Protoporphyrin. Protoporphyrinogen IX + 3 Oxygen <=> Protoporphyrin + 3 Hydrogen peroxide (R03222, EC 1.3.3.4). Catalysed by protoporphyrinogen/coproporphyrinogen III oxidase: C5O27_14075. Alternatively: Protoporphyrinogen IX + 3 Quinone <=> Protoporphyrin + 3 Hydroquinone (R09489, EC 1.3.5.3). Catalysed by menaquinone-dependent protoporphyrinogen oxidase: C5O27_21850.
10) Protoporphyrin <=> Heme. Protoporphyrin + Fe2+ <=> Heme + 2 H+ (R00310, EC 4.98.1.1). Catalysed by protoporphyrin/coproporphyrin ferrochelatase: C5O27_14825.

Riboflavin biosynthesis, plants and bacteria, GTP => riboflavin/FMN/FAD (module M00125, partly present)
1) GTP <=> 2,5-Diamino-6-(5-phospho-D-ribosylamino)pyrimidin-4(3H)-one. GTP + 4 H2O <=> Formate + 2,5-Diamino-6-(5-phospho-D-ribosylamino)pyrimidin-4(3H)-one + 2 Orthophosphate (R00425, EC 3.5.4.25). Catalysed by 3,4-dihydroxy 2-butanone 4-phosphate synthase / GTP cyclohydrolase II: C5O27_05465, C5O27_14575, C5O27_19440.
2) 2,5-Diamino-6-(5-phospho-D-ribosylamino)pyrimidin-4(3H)-one <=> 5-Amino-6-(5'-phosphoribosylamino)uracil. 2,5-Diamino-6-(5-phospho-D-ribosylamino)pyrimidin-4(3H)-one + H2O <=> 5-Amino-6-(5'-phosphoribosylamino)uracil + Ammonia (R03459, EC 3.5.4.26). Catalysed by diaminohydroxyphosphoribosylaminopyrimidine deaminase / 5-amino-6-(5-phosphoribosylamino)uracil reductase: ribD (C5O27_14565).
3) 5-Amino-6-(5'-phosphoribosylamino)uracil <=> 5-Amino-6-(5'-phospho-D-ribitylamino)uracil. 5-Amino-6-(5'-phospho-D-ribitylamino)uracil + NADP+ <=> 5-Amino-6-(5'-phosphoribosylamino)uracil + NADPH + H+ (R03458, EC 1.1.1.193). Catalysed by diaminohydroxyphosphoribosylaminopyrimidine deaminase / 5-amino-6-(5-phosphoribosylamino)uracil reductase: ribD.
4) 5-Amino-6-(5'-phospho-D-ribitylamino)uracil <=> 5-Amino-6-(1-D-ribitylamino)uracil. Reaction R07280. No gene is listed for this step.
5) New starting compound: D-Ribulose 5-phosphate <=> L-3,4-Dihydroxybutan-2-one 4-phosphate. D-Ribulose 5-phosphate <=> L-3,4-Dihydroxybutan-2-one 4-phosphate + Formate (R07281, EC 4.1.99.12). Catalysed by 3,4-dihydroxy 2-butanone 4-phosphate synthase / GTP cyclohydrolase II: C5O27_05465, C5O27_14575, C5O27_19440.
6) 5-Amino-6-(1-D-ribitylamino)uracil + L-3,4-Dihydroxybutan-2-one 4-phosphate <=> 6,7-Dimethyl-8-(D-ribityl)lumazine. 5-Amino-6-(1-D-ribitylamino)uracil + L-3,4-Dihydroxybutan-2-one 4-phosphate <=> 6,7-Dimethyl-8-(D-ribityl)lumazine + 2 H2O + Orthophosphate (R04457, EC 2.5.1.78). Catalysed by 6,7-dimethyl-8-ribityllumazine synthase: C5O27_14580.
7) 6,7-Dimethyl-8-(D-ribityl)lumazine <=> Riboflavin. 2 6,7-Dimethyl-8-(D-ribityl)lumazine <=> Riboflavin + 5-Amino-6-(1-D-ribitylamino)uracil (R00066, EC 2.5.1.9). Catalysed by riboflavin synthase: C5O27_14570.
8) Riboflavin <=> FMN. ATP + Riboflavin <=> ADP + FMN (R00549, EC 2.7.1.26). Catalysed by riboflavin kinase / FMN adenylyltransferase: C5O27_13600.
9) FMN <=> FAD. ATP + FMN <=> Diphosphate + FAD (R00161, EC 2.7.7.2). Catalysed by riboflavin kinase / FMN adenylyltransferase: C5O27_13600.

Lysine biosynthesis, DAP aminotransferase pathway, aspartate => lysine (module M00527, partly present)
1) L-Aspartate <=> 4-Phospho-L-aspartate. Reaction R00480 (C5O27_02795), as in step 1 of module M00018.
2) 4-Phospho-L-aspartate <=> L-Aspartate 4-semialdehyde. Reaction R02291 (C5O27_02790), as in step 2 of module M00018.
3) L-Aspartate 4-semialdehyde <=> (2S,4S)-4-Hydroxy-2,3,4,5-tetrahydrodipicolinate. L-Aspartate 4-semialdehyde + Pyruvate <=> (2S,4S)-4-Hydroxy-2,3,4,5-tetrahydrodipicolinate + H2O (R10147, EC 4.3.3.7). Catalysed by 4-hydroxy-tetrahydrodipicolinate synthase: dapA (C5O27_13710).
4) (2S,4S)-4-Hydroxy-2,3,4,5-tetrahydrodipicolinate <=> 2,3,4,5-Tetrahydrodipicolinate. 2,3,4,5-Tetrahydrodipicolinate + NAD+ + H2O <=> (2S,4S)-4-Hydroxy-2,3,4,5-tetrahydrodipicolinate + NADH + H+ (R04198, EC 1.17.1.8). Catalysed by 4-hydroxy-tetrahydrodipicolinate reductase: C5O27_06835, C5O27_13640. Alternatively: 2,3,4,5-Tetrahydrodipicolinate + NADP+ + H2O <=> (2S,4S)-4-Hydroxy-2,3,4,5-tetrahydrodipicolinate + NADPH + H+ (R04199, EC 1.17.1.8). Catalysed by 4-hydroxy-tetrahydrodipicolinate reductase: C5O27_06835, C5O27_13640.
5) 2,3,4,5-Tetrahydrodipicolinate <=> LL-2,6-Diaminoheptanedioate. Reaction R07613. No gene is listed for this step.
6) LL-2,6-Diaminoheptanedioate <=> meso-2,6-Diaminoheptanedioate (R02735, EC 5.1.1.7). Catalysed by diaminopimelate epimerase: C5O27_13835.
7) meso-2,6-Diaminoheptanedioate <=> L-Lysine. meso-2,6-Diaminoheptanedioate <=> L-Lysine + CO2 (R00451, EC 4.1.1.20). Catalysed by diaminopimelate decarboxylase: lysA (C5O27_18445).

Menaquinone biosynthesis, chorismate (+ polyprenyl-PP) => menaquinol (module M00116, partly present)
1) Chorismate <=> Isochorismate (R01717, EC 5.4.4.2). Catalysed by isochorismate synthase: C5O27_07895.
2) Isochorismate <=> 2-Succinyl-5-enolpyruvyl-6-hydroxy-3-cyclohexene-1-carboxylate. Isochorismate + 2-Oxoglutarate <=> 2-Succinyl-5-enolpyruvyl-6-hydroxy-3-cyclohexene-1-carboxylate + CO2 (R08165, EC 2.2.1.9). Catalysed by 2-succinyl-5-enolpyruvyl-6-hydroxy-3-cyclohexene-1-carboxylate synthase: C5O27_22180.
3) 2-Succinyl-5-enolpyruvyl-6-hydroxy-3-cyclohexene-1-carboxylate <=> (1R,6R)-6-Hydroxy-2-succinylcyclohexa-2,4-diene-1-carboxylate. Reaction R08166. No gene is listed for this step.
4) (1R,6R)-6-Hydroxy-2-succinylcyclohexa-2,4-diene-1-carboxylate <=> 2-Succinylbenzoate. Reaction R04031. No gene is listed for this step.
5) 2-Succinylbenzoate <=> 2-Succinylbenzoyl-CoA. ATP + 2-Succinylbenzoate + CoA <=> AMP + Diphosphate + 2-Succinylbenzoyl-CoA (R04030, EC 6.2.1.26). Catalysed by o-succinylbenzoate---CoA ligase: C5O27_22375.
6) 2-Succinylbenzoyl-CoA <=> 1,4-Dihydroxy-2-naphthoyl-CoA. 2-Succinylbenzoyl-CoA <=> 1,4-Dihydroxy-2-naphthoyl-CoA + H2O (R07263, EC 4.1.3.36). Catalysed by naphthoate synthase: C5O27_17795, C5O27_22235.
7) 1,4-Dihydroxy-2-naphthoyl-CoA <=> 1,4-Dihydroxy-2-naphthoate. 1,4-Dihydroxy-2-naphthoyl-CoA + H2O <=> 1,4-Dihydroxy-2-naphthoate + CoA (R07262, EC 3.1.2.28). Catalysed by 1,4-dihydroxy-2-naphthoyl-CoA hydrolase: C5O27_16765.
8) 1,4-Dihydroxy-2-naphthoate + all-trans-Polyprenyl diphosphate <=> Demethylmenaquinol. all-trans-Polyprenyl diphosphate + 1,4-Dihydroxy-2-naphthoate <=> Demethylmenaquinol + Diphosphate + CO2 (R10757, EC 2.5.1.74). Catalysed by 1,4-dihydroxy-2-naphthoate polyprenyltransferase: C5O27_22385.
9) Demethylmenaquinol <=> Menaquinol. Demethylmenaquinol + S-Adenosyl-L-methionine <=> Menaquinol + S-Adenosyl-L-homocysteine (R09736, EC 2.1.1.163). Catalysed by demethylmenaquinone methyltransferase / 2-methoxy-6-polyprenyl-1,4-benzoquinol methylase: C5O27_22160.

Shikimate pathway, phosphoenolpyruvate + erythrose-4P => chorismate (module M00022, partly present)
1) Phosphoenolpyruvate + D-Erythrose 4-phosphate <=> 2-Dehydro-3-deoxy-D-arabino-heptonate 7-phosphate. Phosphoenolpyruvate + D-Erythrose 4-phosphate + H2O <=> 2-Dehydro-3-deoxy-D-arabino-heptonate 7-phosphate + Orthophosphate (R01826, EC 2.5.1.54). Catalysed by 3-deoxy-7-phosphoheptulonate synthase: C5O27_12375, C5O27_19660.
2) 2-Dehydro-3-deoxy-D-arabino-heptonate 7-phosphate <=> 3-Dehydroquinate. 2-Dehydro-3-deoxy-D-arabino-heptonate 7-phosphate <=> 3-Dehydroquinate + Orthophosphate (R03083, EC 4.2.3.4). Catalysed by 3-dehydroquinate synthase: C5O27_14425.
3) 3-Dehydroquinate <=> 3-Dehydroshikimate. 3-Dehydroquinate <=> 3-Dehydroshikimate + H2O (R03084, EC 4.2.1.10). Catalysed by 3-dehydroquinate dehydratase II: aroQ (C5O27_03610).
4) 3-Dehydroshikimate <=> Shikimate. Reaction R02413. No gene is listed for this step.
5) Shikimate <=> Shikimate 3-phosphate. ATP + Shikimate <=> ADP + Shikimate 3-phosphate (R02412, EC 2.7.1.71). Catalysed by shikimate kinase: C5O27_14420.
6) Shikimate 3-phosphate <=> 5-O-(1-Carboxyvinyl)-3-phosphoshikimate. Phosphoenolpyruvate + Shikimate 3-phosphate <=> Orthophosphate + 5-O-(1-Carboxyvinyl)-3-phosphoshikimate (R03460, EC 2.5.1.19). Catalysed by 3-phosphoshikimate 1-carboxyvinyltransferase: aroA (C5O27_09675).
7) 5-O-(1-Carboxyvinyl)-3-phosphoshikimate <=> Chorismate. 5-O-(1-Carboxyvinyl)-3-phosphoshikimate <=> Chorismate + Orthophosphate (R01714, EC 4.2.3.5). Catalysed by chorismate synthase: C5O27_14415.

Tryptophan biosynthesis, chorismate => tryptophan (module M00023, partly present)
1) Chorismate <=> Anthranilate. Chorismate + Ammonia <=> Anthranilate + Pyruvate + H2O (R00985, EC 4.1.3.27). Catalysed by anthranilate synthase component I: C5O27_17880. Alternatively: Chorismate + L-Glutamine <=> Anthranilate + Pyruvate + L-Glutamate (R00986, EC 4.1.3.27). Catalysed by anthranilate synthase component I: C5O27_17880.
2) Anthranilate <=> N-(5-Phospho-D-ribosyl)anthranilate. N-(5-Phospho-D-ribosyl)anthranilate + Diphosphate <=> Anthranilate + 5-Phospho-alpha-D-ribose 1-diphosphate (R01073, EC 2.4.2.18). Catalysed by anthranilate phosphoribosyltransferase: trpD (C5O27_12285).
3) N-(5-Phospho-D-ribosyl)anthranilate <=> 1-(2-Carboxyphenylamino)-1-deoxy-D-ribulose 5-phosphate (R03509, EC 5.3.1.24). Catalysed by phosphoribosyl isomerase A: C5O27_17905.
4) 1-(2-Carboxyphenylamino)-1-deoxy-D-ribulose 5-phosphate <=> Indoleglycerol phosphate. 1-(2-Carboxyphenylamino)-1-deoxy-D-ribulose 5-phosphate <=> Indoleglycerol phosphate + CO2 + H2O (R03508, EC 4.1.1.48). Catalysed by indole-3-glycerol phosphate synthase: C5O27_17870.
5) Indoleglycerol phosphate <=> L-Tryptophan. L-Serine + Indoleglycerol phosphate <=> L-Tryptophan + D-Glyceraldehyde 3-phosphate + H2O (R02722, EC 4.2.1.20). Catalysed by tryptophan synthase alpha chain: C5O27_17860; tryptophan synthase beta chain: trpB (C5O27_17865); tryptophan synthase beta chain: C5O27_05070.

Trehalose biosynthesis, D-glucose-1P => trehalose (module M00565, partly present)
1) D-Glucose 1-phosphate <=> ADP-glucose. ATP + D-Glucose 1-phosphate <=> Diphosphate + ADP-glucose (R00948, EC 2.7.7.27). Catalysed by glucose-1-phosphate adenylyltransferase: glgC (C5O27_10990), C5O27_15235.
2) ADP-glucose <=> Amylose. Reaction R02421. No gene is listed for this step.
3) Amylose <=> Starch (R02110, EC 2.4.1.18). Catalysed by 1,4-alpha-glucan branching enzyme: C5O27_18220; 1,4-alpha-glucan branching enzyme: C5O27_11185.
4) Starch <=> Maltodextrin. Starch + n H2O <=> (n+1) Maltodextrin (R11261, EC 3.2.1.68). Catalysed by isoamylase: glgX (C5O27_12660).
5) Maltodextrin <=> 1-alpha-D-[(1->4)-alpha-D-Glucosyl](n-1)-alpha-D-glucopyranoside (R01824, EC 5.4.99.15). Catalysed by (1->4)-alpha-D-glucan 1-alpha-D-glucosylmutase: treY (C5O27_12655).
6) 1-alpha-D-[(1->4)-alpha-D-Glucosyl](n-1)-alpha-D-glucopyranoside <=> alpha,alpha-Trehalose. 1-alpha-D-[(1->4)-alpha-D-Glucosyl](n-1)-alpha-D-glucopyranoside + H2O <=> alpha,alpha-Trehalose + Maltodextrin (R11256, EC 3.2.1.141). Catalysed by maltooligosyltrehalose trehalohydrolase: treZ (C5O27_12605).

Ornithine-ammonia cycle (module M00978, partly present)
1) Ammonia <=> L-Glutamine. ATP + L-Glutamate + Ammonia <=> ADP + Orthophosphate + L-Glutamine (R00253, EC 6.3.1.2). Catalysed by glutamine synthetase: glnT (C5O27_04930), C5O27_11455, glnA (C5O27_12130), glnA (C5O27_12155), C5O27_21105.
2) L-Glutamine <=> Carbamoyl phosphate. 2 ATP + L-Glutamine + HCO3- + H2O <=> 2 ADP + Orthophosphate + L-Glutamate + Carbamoyl phosphate (R00575, EC 6.3.5.5). Catalysed by carbamoyl-phosphate synthase large subunit: carB (C5O27_14475); carbamoyl-phosphate synthase small subunit: C5O27_14470.
3) Carbamoyl phosphate <=> L-Citrulline. Carbamoyl phosphate + L-Ornithine <=> Orthophosphate + L-Citrulline (R01398, EC 2.1.3.3). Catalysed by ornithine carbamoyltransferase: argF (C5O27_17330).
4) L-Citrulline <=> N-(L-Arginino)succinate. ATP + L-Citrulline + L-Aspartate <=> AMP + Diphosphate + N-(L-Arginino)succinate (R01954, EC 6.3.4.5). Catalysed by argininosuccinate synthase: C5O27_17320.
5) N-(L-Arginino)succinate <=> L-Arginine. N-(L-Arginino)succinate <=> Fumarate + L-Arginine (R01086, EC 4.3.2.1). Catalysed by argininosuccinate lyase: argH (C5O27_17315).
6) L-Arginine <=> CO2 + Ammonia. Reaction R13308. No gene is listed for this step.

Pantothenate biosynthesis, valine/L-aspartate => pantothenate (module M00119, partly present)
1) L-Valine <=> 3-Methyl-2-oxobutanoic acid. Reaction R01214 (C5O27_12200), as in step 5 of module M00019.
2) 3-Methyl-2-oxobutanoic acid <=> 2-Dehydropantoate. 5,10-Methylenetetrahydrofolate + 3-Methyl-2-oxobutanoic acid + H2O <=> Tetrahydrofolate + 2-Dehydropantoate (R01226, EC 2.1.2.11). Catalysed by 3-methyl-2-oxobutanoate hydroxymethyltransferase: panB (C5O27_12125).
3) 2-Dehydropantoate <=> (R)-Pantoate. Reaction R02472. No gene is listed for this step.
